Photosynthesis in an organism or community that the file does not name
Subsystem of ModelinRefCondition_s7p (SystemsBioinformatics/cbmpy), a genome-scale metabolic model of an organism or community that the file does not name. It holds 11 reactions.
The model file names no subsystems; reactions are grouped by the subsystem or pathway that their identifiers have in BiGG, VMH, KEGG or MetaCyc, so a group may be only a fragment of its pathway.

1. Mehler reaction, EC 1.6.3.2
   H+ + 0.5 O2 + NADPH => H2O + NADP+  (cytosol)

2. photosystem I (ferrocytochrome)
   2 Ferrocytochrome c6 [thylakoid lumen] + 2 Oxidized ferredoxin [cytosol] + 2 Photon [cytosol] => 2 Ferricytochrome c6 [thylakoid lumen] + 2 Reduced ferredoxin [cytosol]

3. ferredoxin---NADP+ reductase, EC 1.18.1.2
   H+ + NADP+ + 2 Reduced ferredoxin <=> NADPH + 2 Oxidized ferredoxin  (cytosol)

4. photosystem I (plastocyanin)
   2 Plastocyanin(Cu+) [thylakoid lumen] + 2 Oxidized ferredoxin [cytosol] + 2 Photon [cytosol] => 2 Plastocyanin(Cu2+) [thylakoid lumen] + 2 Reduced ferredoxin [cytosol]

5. Cyclic Electron Flow
   2 H+ [cytosol] + Plastoquinone [thylakoid lumen] + 2 Reduced ferredoxin [cytosol] => Plastoquinol [thylakoid lumen] + 2 Oxidized ferredoxin [cytosol]

6. cytochrome oxidase bd (plastocianine-8_ 2 protons) (lumen)
   Plastoquinol + 0.5 O2 => Plastoquinone + H2O  (thylakoid lumen)

7. photosystem II
   2 H+ [cytosol] + Plastoquinone [thylakoid lumen] + H2O [thylakoid lumen] + 2 Photon [cytosol] => 2 H+ [thylakoid lumen] + Plastoquinol [thylakoid lumen] + 0.5 O2 [thylakoid lumen]

8. cytochrome b6/f complex
   2 H+ [cytosol] + Plastoquinol [thylakoid lumen] + 2 Plastocyanin(Cu2+) [thylakoid lumen] => 4 H+ [thylakoid lumen] + Plastoquinone [thylakoid lumen] + 2 Plastocyanin(Cu+) [thylakoid lumen]

9. cytochrome c oxidase, synechocystis (2 protons)
   4 H+ [cytosol] + 2 Plastocyanin(Cu+) [thylakoid lumen] + 0.5 O2 [thylakoid lumen] => 2 H+ [thylakoid lumen] + 2 Plastocyanin(Cu2+) [thylakoid lumen] + H2O [thylakoid lumen]

10. cytochrome b6/f complex
   2 H+ [cytosol] + 2 Ferricytochrome c6 [thylakoid lumen] + Plastoquinol [thylakoid lumen] => 4 H+ [thylakoid lumen] + 2 Ferrocytochrome c6 [thylakoid lumen] + Plastoquinone [thylakoid lumen]

11. cytochrome c oxidase, synechocystis (2 protons)
   4 H+ [cytosol] + 2 Ferrocytochrome c6 [thylakoid lumen] + 0.5 O2 [thylakoid lumen] => 2 H+ [thylakoid lumen] + 2 Ferricytochrome c6 [thylakoid lumen] + H2O [thylakoid lumen]